Pathway: Carbon fixation in photosynthetic organisms - Cardinium endosymbiont of Sogatella furcifera
KEGG pathway cec00710
Organism: Cardinium endosymbiont of Sogatella furcifera (Prokaryotes > Bacteria > Bacteroidota > Cardinium)
Projected from a reference pathway through KEGG orthologs, so not all of it need apply to this organism.
Class: Metabolism > Energy metabolism

CAM (Crassulacean acid metabolism), light (module M00169, complete in this genome)
(1) (S)-Malate <=> Pyruvate + CO2. (S)-Malate + NADP+ <=> Pyruvate + CO2 + NADPH + H+ (R00216, EC 1.1.1.40). Catalysed by malate dehydrogenase (oxaloacetate-decarboxylating)(NADP+): CE557_237.
(2) Pyruvate => Phosphoenolpyruvate. ATP + Pyruvate + Orthophosphate <=> AMP + Phosphoenolpyruvate + Diphosphate (R00206, EC 2.7.9.1). Catalysed by pyruvate, orthophosphate dikinase: CE557_218.

Further reactions
3-Phospho-D-glycerate => 3-Phospho-D-glyceroyl phosphate. ATP + 3-Phospho-D-glycerate <=> ADP + 3-Phospho-D-glyceroyl phosphate (R01512, EC 2.7.2.3). Catalysed by phosphoglycerate kinase: CE557_070.
3-Phospho-D-glyceroyl phosphate => D-Glyceraldehyde 3-phosphate. D-Glyceraldehyde 3-phosphate + Orthophosphate + NAD+ <=> 3-Phospho-D-glyceroyl phosphate + NADH + H+ (R01061, EC 1.2.1.12). Catalysed by glyceraldehyde 3-phosphate dehydrogenase (phosphorylating): CE557_205.
D-Glyceraldehyde 3-phosphate <=> Glycerone phosphate (R01015, EC 5.3.1.1). Catalysed by triosephosphate isomerase (TIM): CE557_402.

Modules complete in this genome
CAM (Crassulacean acid metabolism), light (M00169)
